Model Exported from COBRA Toolbox (hongzhonglu/yeast_GEM_multi_omics_analysis): Transport [c, v]
Organism: Saccharomyces cerevisiae S288C
46 reactions and 17 genes.

1. taurcholate via ABC system (r_1028)
   ATP + H2O + taurocholic acid → ADP + H+ + phosphate + taurocholic acid  (cytoplasm)
   Genes: YBT1

2. glutathione transport (r_1168)
   glutathione (s_0750) ⇌ glutathione (s_0753)  (cytoplasm)
   Genes: YCF1 or BPT1

3. glycogen vacuolar 'transport' via autophagy (r_1174)
   glycogen (s_0773) → glycogen (s_0774)  (cytoplasm)

4. L-aspartate transport (r_1189)
   H+ (s_0802) + L-aspartate (s_0977) → H+ (s_0794) + L-aspartate (s_0973)  (cytoplasm)
   Genes: AVT6

5. L-glutamate transport (r_1195)
   H+ (s_0802) + L-glutamate (s_0996) → H+ (s_0794) + L-glutamate (s_0991)  (cytoplasm)
   Genes: AVT6

6. L-histidine transport, vacuolar (r_1200)
   H+ (s_0802) + L-histidine (s_1006) → H+ (s_0794) + L-histidine (s_1009)  (cytoplasm)
   Genes: YPQ1 or VBA2 or VBA3 or VBA1

7. L-lysine transport (r_1212)
   H+ (s_0802) + L-lysine (s_1025) → H+ (s_0794) + L-lysine (s_1028)  (cytoplasm)
   Genes: YPQ1 or VBA2 or VBA3 or VBA1

8. putrescine transport (r_1252)
   H+ (s_0802) + putrescine (s_1389) ⇌ H+ (s_0794) + putrescine (s_1391)  (cytoplasm)
   Genes: TPO1 or TPO4

9. spermidine transport (r_1261)
   H+ (s_0802) + spermidine (s_1439) ⇌ H+ (s_0794) + spermidine (s_1441)  (cytoplasm)
   Genes: TPO1 or TPO4

10. spermine transport (r_1263)
   H+ (s_0802) + spermine (s_1442) ⇌ H+ (s_0794) + spermine (s_1444)  (cytoplasm)
   Genes: TPO2 or TPO1 or TPO4 or TPO3

11. glucose transport, vacuolar (r_1805)
   D-glucose (s_0563) ⇌ D-glucose (s_0566)  (cytoplasm)
   Genes: VVS1

12. H+ diffusion (r_1831)
   H+ (s_0794) ⇌ H+ (s_0802)  (cytoplasm)

13. trehalose vacuolar transport (r_2080)
   trehalose (s_1520) ⇌ trehalose (s_1522)  (cytoplasm)

14. water diffusion (r_2099)
   H2O (s_0803) ⇌ H2O (s_0810)  (cytoplasm)

15. Probable metabolite transport protein YBR241C (r_4168)
   D-fructose (s_0553) ⇌ D-fructose (s_3779)  (cytoplasm)
   Genes: VVS1
   Note: added after new annotation (PR #142)

16. Probable metabolite transport protein YBR241C (r_4169)
   D-galactose (s_0558) ⇌ D-galactose (s_3780)  (cytoplasm)
   Genes: VVS1
   Note: added after new annotation (PR #142)

17. Calcium-transporting ATPase 2 (EC 3.6.3.8) (Vacuolar Ca(2+)-ATPase) (r_4237)
   H2O + Ca(2+) + ATP → H+ + phosphate + Ca(2+) + ADP  (cytoplasm)
   Genes: PMC1
   Note: added after new annotation (PR #142)

18. L-alanyl-L-glutamate transport in via proton symport (r_4399)
   H+ (s_0794) + Ala-Glu (s_4038) ⇌ H+ (s_0802) + Ala-Glu (s_4039)  (cytoplasm)

19. Ala-Thr transport via proton symport (r_4401)
   H+ (s_0794) + Ala-Thr (s_4041) ⇌ H+ (s_0802) + Ala-Thr (s_4042)  (cytoplasm)
   Note: added after the Biolog update (PR #149); Ala-Thr_N Source

20. Gly-Met transport via proton symport (r_4423)
   H+ (s_0794) + Gly-Met (s_4086) ⇌ H+ (s_0802) + Gly-Met (s_4087)  (cytoplasm)

21. Gly-Gln transport via proton symport (r_4425)
   H+ (s_0794) + Gly-Gln (s_4057) ⇌ H+ (s_0802) + Gly-Gln (s_4058)  (cytoplasm)

22. Ala-Gln transport via proton symport (r_4426)
   H+ (s_0794) + Ala-Gln (s_4035) ⇌ H+ (s_0802) + Ala-Gln (s_4036)  (cytoplasm)

23. Ala-His transport via proton symport (r_4430)
   H+ (s_0794) + Ala-His (s_4051) ⇌ H+ (s_0802) + Ala-His (s_4052)  (cytoplasm)

24. ala-L-asp-L transport via proton symport (r_4431)
   H+ (s_0794) + Ala-Asp (s_4120) ⇌ H+ (s_0802) + Ala-Asp (s_4121)  (cytoplasm)

25. Gly-Glu transport via proton symport (cytosol to vacuole) (r_4438)
   H+ (s_0794) + Gly-Glu (s_4060) ⇌ H+ (s_0802) + Gly-Glu (s_4061)  (cytoplasm)
   Note: added after the Biolog update (PR #149); Gly-Glu_N Source

26. L-methionine transport, vacuoluar (r_4440)
   L-methionine (s_1029) ⇌ L-methionine (s_3758)  (cytoplasm)
   Note: added after the Biolog update (PR #149); L-methionine_N Source

27. L-threonine transport, vacuoluar (r_4441)
   L-threonine (s_1045) ⇌ L-threonine (s_4043)  (cytoplasm)
   Note: added after the Biolog update (PR #149); L-threonine_N Source

28. Met-Ala transport via proton symport (cytosol to vacuole) (r_4449)
   H+ (s_0794) + Met-Ala (s_4144) ⇌ H+ (s_0802) + Met-Ala (s_3757)  (cytoplasm)
   Note: added after the Biolog update (PR #149); Met-Ala_N Source

29. Ala-Leu transport via proton symport (cytosol to vacuole) (r_4472)
   H+ (s_0794) + Ala-Leu (s_4169) ⇌ H+ (s_0802) + Ala-Leu (s_3840)  (cytoplasm)
   Note: added after the Biolog update (PR #149); Ala-Leu_N Source

30. L-alanylglycine transport via proton antiport (r_4474)
   H+ (s_0794) + Ala-Gly (s_4171) ⇌ H+ (s_0802) + Ala-Gly (s_3838)  (cytoplasm)

31. Gly-Asn transport via proton symport (r_4479)
   H+ (s_0794) + Gly-Asn (s_4054) ⇌ H+ (s_0802) + Gly-Asn (s_4055)  (cytoplasm)
   Note: added after the Biolog update (PR #149); Gly-Asn_N Source

32. L-alanine transport in via proton symport (r_4482)
   H+ (s_0794) + L-alanine (s_0955) ⇌ H+ (s_0802) + L-alanine (s_3759)  (cytoplasm)

33. Glycine transport (vacuole) (r_4483)
   H+ (s_0794) + L-glycine (s_1003) ⇌ H+ (s_0802) + L-glycine (s_3839)  (cytoplasm)

34. ATP transport (r_4619)
   ATP (s_0434) + ADP (s_3883) ⇌ ADP (s_0394) + ATP (s_3881)  (cytoplasm)

35. D-mannose 6-phosphate transport (r_4620)
   D-mannose 6-phosphate (s_0574) ⇌ D-mannose 6-phosphate (s_3898)  (cytoplasm)

36. polyphosphate transport, v-c (r_4744)
   H+ (s_0802) + polyphosphate (s_4290) ⇌ H+ (s_0794) + polyphosphate (s_4018)  (cytoplasm)
   Note: Volatile esters and polyphosphate curation (PR #337)

37. L-asparagine transport (r_1187)
   H+ (s_0802) + L-asparagine (s_0969) → H+ (s_0794) + L-asparagine (s_0972)  (cytoplasm)
   Genes: AVT1

38. L-aspartate transport (r_1188)
   H+ (s_0802) + L-asparagine (s_0972) → H+ (s_0794) + L-asparagine (s_0969)  (cytoplasm)
   Genes: AVT3 or AVT4

39. L-glutamine transport (r_1197)
   H+ (s_0802) + L-glutamine (s_0999) → H+ (s_0794) + L-glutamine (s_1002)  (cytoplasm)
   Genes: AVT1

40. L-glutamine transport (r_1198)
   H+ (s_0802) + L-glutamine (s_1002) → H+ (s_0794) + L-glutamine (s_0999)  (cytoplasm)
   Genes: AVT3 or AVT4

41. L-isoleucine transport (r_1203)
   H+ (s_0802) + L-isoleucine (s_1016) → H+ (s_0794) + L-isoleucine (s_1019)  (cytoplasm)
   Genes: AVT1

42. L-isoleucine transport (r_1204)
   H+ (s_0802) + L-isoleucine (s_1019) → H+ (s_0794) + L-isoleucine (s_1016)  (cytoplasm)
   Genes: AVT3 or AVT4

43. L-leucine transport, vacuoluar (r_1209)
   H+ (s_0802) + L-leucine (s_1021) → H+ (s_0794) + L-leucine (s_1024)  (cytoplasm)
   Genes: AVT1

44. L-leucine transport, vacuoluar (r_1210)
   H+ (s_0802) + L-leucine (s_1024) → H+ (s_0794) + L-leucine (s_1021)  (cytoplasm)
   Genes: AVT3 or AVT4

45. L-tyrosine transport (r_1221)
   H+ (s_0802) + L-tyrosine (s_1051) → H+ (s_0794) + L-tyrosine (s_1055)  (cytoplasm)
   Genes: VBA2 or AVT1

46. L-tyrosine transport (r_1222)
   H+ (s_0802) + L-tyrosine (s_1055) → H+ (s_0794) + L-tyrosine (s_1051)  (cytoplasm)
   Genes: AVT3 or AVT4